AGORA2 Eubacterium rectale ERR2221160: Phenylalanine metabolism
Organism: Eubacterium rectale ERR2221160
11 reactions and 13 genes.

1. 3-deoxy-D-arabino-heptulosonate 7-phosphate synthetase (DDPA), EC 4.1.2.15
   D-Erythrose 4-phosphate + Water + Phosphoenolpyruvate => 2-Dehydro-3-deoxy-D-arabino-heptonate 7-phosphate + hydrogenphosphate  (cytosol)
   Genes: unknown genes and ERR2221160.contigs.RAST.CDS.1963
   MetaNetX MNXR1486

2. 3-dehydroquinate synthase (DHQS), EC 4.2.3.4
   2-Dehydro-3-deoxy-D-arabino-heptonate 7-phosphate => 3-Dehydroquinate + hydrogenphosphate  (cytosol)
   Genes: ERR2221160.contigs.RAST.CDS.2859
   MetaNetX MNXR1594

3. 3-dehydroquinate dehydratase, irreversible (DHQTi), EC 4.2.1.10
   3-Dehydroquinate => 3-Dehydroshikimate + Water  (cytosol)
   Genes: ERR2221160.contigs.RAST.CDS.592
   MetaNetX MNXR55233

4. shikimate dehydrogenase (SHK3Dr), EC 1.1.1.25
   3-Dehydroshikimate + proton + Nicotinamide adenine dinucleotide phosphate - reduced <=> Nicotinamide adenine dinucleotide phosphate + Shikimate  (cytosol)
   Genes: ERR2221160.contigs.RAST.CDS.1517 or ERR2221160.contigs.RAST.CDS.594
   MetaNetX MNXR55917

5. shikimate kinase (SHKK), EC 2.7.1.71
   ATP + Shikimate => ADP + proton + Shikimate 5-phosphate  (cytosol)
   Genes: ERR2221160.contigs.RAST.CDS.281 or ERR2221160.contigs.RAST.CDS.588
   MetaNetX MNXR4842

6. 3-phosphoshikimate 1-carboxyvinyltransferase (PSCVT), EC 2.5.1.19
   Phosphoenolpyruvate + Shikimate 5-phosphate <=> 5-O-(1-Carboxyvinyl)-3-phosphoshikimate + hydrogenphosphate  (cytosol)
   Genes: ERR2221160.contigs.RAST.CDS.3446
   MetaNetX MNXR4464

7. chorismate synthase (CHORS), EC 4.2.3.5
   5-O-(1-Carboxyvinyl)-3-phosphoshikimate => chorismate + hydrogenphosphate  (cytosol)
   Genes: ERR2221160.contigs.RAST.CDS.3538
   MetaNetX MNXR1160

8. 4-hydroxy-2-oxopentanoate aldolase (HOPNTAL), EC 4.1.3.39
   4-Hydroxy-2-oxopentanoate => Acetaldehyde + Pyruvate  (cytosol)
   Genes: ERR2221160.contigs.RAST.CDS.2481
   MetaNetX MNXR2997

9. L-arogenate:2-oxoglutarate aminotransferase (LARGNAT), EC 2.6.1.57
   L-Arogenate + Oxaloacetate <=> L-aspartate + Prephenate  (cytosol)
   Genes: ERR2221160.contigs.RAST.CDS.824
   MetaNetX MNXR8691

10. prephenate dehydratase (PPNDH), EC 4.2.1.51
   proton + Prephenate => Carbon dioxide + Water + keto-phenylpyruvate  (cytosol)
   Genes: ERR2221160.contigs.RAST.CDS.3470
   MetaNetX MNXR4404

11. Phenylalanine Transaminase (PHETA1), EC 2.6.1.1, 2.6.1.42, 2.6.1.5, 2.6.1.57, 2.6.1.58, 2.6.1.9
   2-Oxoglutarate + L-phenylalanine <=> L-glutamate + keto-phenylpyruvate  (cytosol)
   Genes: ERR2221160.contigs.RAST.CDS.824 or (unknown gene and ERR2221160.contigs.RAST.CDS.529)
   Rhea 25155; KEGG R00694; MetaNetX MNXR102631